beta-Lactam resistance - Mycobacterium intracellulare ATCC 13950
KEGG pathway mia01501
Organism: Mycobacterium intracellulare ATCC 13950 (Prokaryotes > Bacteria > Actinomycetota > Mycobacterium)
Genes are placed on KEGG's reference pathway by orthology. The organism may not use every step.
Class: Human Diseases > Drug resistance: antimicrobial

[Interactions and regulation (reference wiring, genes placed by orthology)]
- beta-Lactam antibiotics inhibits OCU_22960 [ftsI].
- beta-Lactam antibiotics indirectly activates OCU_04160 [oppA] group (OCU_04160 [oppA], OCU_04170 [oppB], OCU_04180 [oppC], OCU_04190 [oppF]).
- beta-Lactam antibiotics activates OCU_26880 [blaR1].
- OCU_26880 [blaR1] inhibits OCU_26870 [blaI].
- OCU_04160 [oppA] group indirectly activates OCU_48260 [nagZ].
- OCU_48260 [nagZ] indirectly inhibits OCU_26870 [blaI].

[Genes]
- OCU_48260: glycosyl hydrolase family protein 3 [K01207; EC 3.2.1.52]
- OCU_04160: hypothetical protein [K15580]
- OCU_04170: hypothetical protein [K15581]
- OCU_04180: ABC transporter, permease protein DppC [K15582]
- OCU_04190: dppD_1 [K10823, K15583]
- OCU_26880: integral membrane protein [K02172]
- OCU_26870: hypothetical protein [K02171]
- OCU_22960: pbpB [K03587; EC 3.4.16.4]
